One subsystem of GCA_000011065.1 (dienerlab/2026_strain_course), a genome-scale metabolic model of an organism or community that the file does not name: 34 reactions and 9 genes.

reaction | equation | compartment | EC | gene rule | PMID
D-Fructose 1-phosphate D-glyceraldehyde-3-phosphate-lyase | D-fructose-1-phosphate ⇌ Glycerone-phosphate + D-Glyceraldehyde | cytosol | 4.1.2.13 | AE015928_1_1139 or AE015928_1_1701 or AE015928_1_1734 | -
D-fructose-1,6-bisphosphate D-glyceraldehyde-3-phosphate-lyase (glycerone-phosphate-forming) | D-fructose-1,6-bisphosphate ⇌ Glycerone-phosphate + Glyceraldehyde3-phosphate | cytosol | 4.1.2.13 | AE015928_1_1139 or AE015928_1_1701 or AE015928_1_1734 | -
Sedoheptulose 1,7-bisphosphate D-glyceraldehyde-3-phosphate-lyase | Sedoheptulose 1,7-bisphosphate ⇌ Glycerone-phosphate + D-Erythrose4-phosphate | cytosol | 4.1.2.13 | AE015928_1_1139 or AE015928_1_1701 or AE015928_1_1734 | -
beta-D-fructose-1,6-bisphosphate D-glyceraldehyde-3-phosphate-lyase (glycerone-phosphate-forming) | 1,6-di-O-phosphonato-beta-D-fructofuranose ⇌ Glycerone-phosphate + Glyceraldehyde3-phosphate | cytosol | 4.1.2.13 | AE015928_1_1139 or AE015928_1_1701 or AE015928_1_1734 | -
D-Fructose 6-phosphate:D-glyceraldehyde-3-phosphate glycolaldehyde transferase | D-fructose-6-phosphate + Glyceraldehyde3-phosphate ⇌ D-Xylulose5-phosphate + D-Erythrose4-phosphate | cytosol | 2.2.1.1 | AE015928_1_355 | -
D-Ribulose-5-phosphate 3-epimerase | D-Ribulose5-phosphate ⇌ D-Xylulose5-phosphate | cytosol | 5.1.3.1 | AE015928_1_4048 | -
Sedoheptulose-7-phosphate:D-glyceraldehyde-3-phosphate glycolaldehyde transferase | Glyceraldehyde3-phosphate + Sedoheptulose7-phosphate ⇌ ribose-5-phosphate + D-Xylulose5-phosphate | cytosol | 2.2.1.1 | AE015928_1_355 | -
D-ribose-5-phosphate aldose-ketose-isomerase | ribose-5-phosphate ⇌ D-Ribulose5-phosphate | cytosol | 5.3.1.6 | - | -
D-ribose-5-phosphate aldose-ketose-isomerase | alpha-D-Ribose 5-phosphate ⇌ D-Ribulose5-phosphate | cytosol | 5.3.1.6 | - | -
sedoheptulose-7-phosphate:D-glyceraldehyde-3-phosphate glycolaldehydetransferase | ribose-5-phosphate + Aminofructose 6-phosphate ⇌ Sedoheptulose7-phosphate + Iminoerythrose 4-phosphate | cytosol | 2.2.1.1 | AE015928_1_355 | -
sedoheptulose-7-phosphate:D-glyceraldehyde-3-phosphate glyceronetransferase | Glyceraldehyde3-phosphate + Sedoheptulose7-phosphate ⇌ D-fructose-6-phosphate + D-Erythrose4-phosphate | cytosol | 2.2.1.2 | AE015928_1_1700 | -
ATP:D-fructose-6-phosphate 1-phosphotransferase | ATP + D-fructose-6-phosphate → H+ + ADP + D-fructose-1,6-bisphosphate | cytosol | 2.7.1.11 | AE015928_1_1135 or AE015928_1_2118 or AE015928_1_3441 | -
CTP:D-fructose-6-phosphate 1-phosphotransferase | CTP + D-fructose-6-phosphate → H+ + CDP + D-fructose-1,6-bisphosphate | cytosol | 2.7.1.11 | AE015928_1_1135 or AE015928_1_2118 or AE015928_1_3441 | -
UTP:D-fructose-6-phosphate 1-phosphotransferase | UTP + D-fructose-6-phosphate → H+ + UDP + D-fructose-1,6-bisphosphate | cytosol | 2.7.1.11 | AE015928_1_1135 or AE015928_1_2118 or AE015928_1_3441 | -
ITP:D-fructose-6-phosphate 1-phosphotransferase | ITP + D-fructose-6-phosphate → H+ + IDP + D-fructose-1,6-bisphosphate | cytosol | 2.7.1.11 | AE015928_1_1135 or AE015928_1_2118 or AE015928_1_3441 | -
beta-D-Fructose 6-phosphate:D-glyceraldehyde-3-phosphate glycolaldehyde transferase | Glyceraldehyde3-phosphate + 6-O-phosphonato-beta-D-fructofuranose ⇌ D-Xylulose5-phosphate + D-Erythrose4-phosphate | cytosol | 2.2.1.1 | AE015928_1_355 | -
D-xylulose-5-phosphate:thiamin diphosphate glycolaldehydetransferase | TPP + D-Xylulose5-phosphate ⇌ Glyceraldehyde3-phosphate + 2-(1,2-Dihydroxyethyl)-TPP | cytosol | 2.2.1.1 | AE015928_1_355 | -
Sedoheptulose-7-phosphate:D-glyceraldehyde-3-phosphate glycolaldehyde transferase | Glyceraldehyde3-phosphate + Sedoheptulose7-phosphate ⇌ D-Xylulose5-phosphate + alpha-D-Ribose 5-phosphate | cytosol | 2.2.1.1 | AE015928_1_355 | -
sedoheptulose-7-phosphate:D-glyceraldehyde-3-phosphate glycolaldehydetransferase | Aminofructose 6-phosphate + alpha-D-Ribose 5-phosphate ⇌ Sedoheptulose7-phosphate + Iminoerythrose 4-phosphate | cytosol | 2.2.1.1 | AE015928_1_355 | -
ATP:Sedoheptulose 7-phosphate 1-phosphotransferase | ATP + Sedoheptulose7-phosphate → H+ + ADP + Sedoheptulose 1,7-bisphosphate | cytosol | 2.7.1.11 | AE015928_1_1135 or AE015928_1_2118 or AE015928_1_3441 | -
CTP:Sedoheptulose 7-phosphate 1-phosphotransferase | CTP + Sedoheptulose7-phosphate → H+ + CDP + Sedoheptulose 1,7-bisphosphate | cytosol | 2.7.1.11 | AE015928_1_1135 or AE015928_1_2118 or AE015928_1_3441 | -
UTP:Sedoheptulose 7-phosphate 1-phosphotransferase | UTP + Sedoheptulose7-phosphate → H+ + UDP + Sedoheptulose 1,7-bisphosphate | cytosol | 2.7.1.11 | AE015928_1_1135 or AE015928_1_2118 or AE015928_1_3441 | -
ITP:Sedoheptulose 7-phosphate 1-phosphotransferase | ITP + Sedoheptulose7-phosphate → H+ + IDP + Sedoheptulose 1,7-bisphosphate | cytosol | 2.7.1.11 | AE015928_1_1135 or AE015928_1_2118 or AE015928_1_3441 | -
D-Sedoheptulose-7-phosphate:thiamin diphosphate glycolaldehydetransferase | TPP + Sedoheptulose7-phosphate ⇌ ribose-5-phosphate + 2-(1,2-Dihydroxyethyl)-TPP | cytosol | 2.2.1.1 | AE015928_1_355 | -
D-Sedoheptulose-7-phosphate:thiamin diphosphate glycolaldehydetransferase | TPP + Sedoheptulose7-phosphate ⇌ 2-(1,2-Dihydroxyethyl)-TPP + alpha-D-Ribose 5-phosphate | cytosol | 2.2.1.1 | AE015928_1_355 | -
ATP:D-tagatose-6-phosphate 1-phosphotransferase | ATP + D-Tagatose 6-phosphate → H+ + ADP + D-Tagatose 1,6-biphosphate | cytosol | 2.7.1.11 | AE015928_1_1135 or AE015928_1_2118 or AE015928_1_3441 | -
CTP:D-Tagatose 6-phosphate 1-phosphotransferase | CTP + D-Tagatose 6-phosphate → H+ + CDP + D-Tagatose 1,6-biphosphate | cytosol | 2.7.1.11 | AE015928_1_1135 or AE015928_1_2118 or AE015928_1_3441 | -
UTP:D-Tagatose 6-phosphate 1-phosphotransferase | UTP + D-Tagatose 6-phosphate → H+ + UDP + D-Tagatose 1,6-biphosphate | cytosol | 2.7.1.11 | AE015928_1_1135 or AE015928_1_2118 or AE015928_1_3441 | -
ITP:D-Tagatose 6-phosphate 1-phosphotransferase | ITP + D-Tagatose 6-phosphate → H+ + IDP + D-Tagatose 1,6-biphosphate | cytosol | 2.7.1.11 | AE015928_1_1135 or AE015928_1_2118 or AE015928_1_3441 | -
CTP:D-fructose-6-phosphate 1-phosphotransferase | CTP + 6-O-phosphonato-beta-D-fructofuranose → H+ + CDP + 1,6-di-O-phosphonato-beta-D-fructofuranose | cytosol | 2.7.1.11 | AE015928_1_1135 or AE015928_1_2118 or AE015928_1_3441 | -
UTP:D-fructose-6-phosphate 1-phosphotransferase | UTP + 6-O-phosphonato-beta-D-fructofuranose → H+ + UDP + 1,6-di-O-phosphonato-beta-D-fructofuranose | cytosol | 2.7.1.11 | AE015928_1_1135 or AE015928_1_2118 or AE015928_1_3441 | -
ITP:D-fructose-6-phosphate 1-phosphotransferase | ITP + 6-O-phosphonato-beta-D-fructofuranose → H+ + IDP + 1,6-di-O-phosphonato-beta-D-fructofuranose | cytosol | 2.7.1.11 | AE015928_1_1135 or AE015928_1_2118 or AE015928_1_3441 | -
ATP:D-fructose-6-phosphate 1-phosphotransferase | ATP + 6-O-phosphonato-beta-D-fructofuranose → H+ + ADP + 1,6-di-O-phosphonato-beta-D-fructofuranose | cytosol | 2.7.1.11 | AE015928_1_1135 or AE015928_1_2118 or AE015928_1_3441 | -
Ribulose Phosphate 3 Epimerase | L-ribulose-5-phosphate ⇌ L-Xylulose 5-phosphate | cytosol | 5.1.3.1 | AE015928_1_4048 | -

Genes: AE015928_1_1135, AE015928_1_2118, AE015928_1_3441, AE015928_1_355, AE015928_1_1139, AE015928_1_1701, AE015928_1_1734, AE015928_1_4048, AE015928_1_1700

Subsystem: formaldehyde assimilation II (assimilatory RuMP Cycle)